Gut microbiome atlas model msp_0378: D-Glutamine and D-glutamate metabolism
Organism: [Eubacterium] sp. CAG:156 (metagenomic species pangenome msp_0378)
4 reactions.
The model file names no subsystems; reactions are grouped by the subsystem or pathway that their identifiers have in BiGG, VMH, KEGG or MetaCyc, so a group may be only a fragment of its pathway.

reaction | equation | compartment | EC | gene rule | PMID
rxn00193: L-Glutamate racemase | L-Glutamate <-> D-Glutamate | cytosol | 5.1.1.3 | - | -
rxn02008: UDP-N-acetylmuramoyl-L-alanine:D-glutamate ligase(ADP-forming) | ATP + D-Glutamate + UDP-N-acetylmuramoyl-L-alanine -> ADP + Phosphate + H+ + UDP-N-acetylmuramoyl-L-alanyl-D-glutamate | cytosol | 6.3.2.9 | - | -
rxn01153: D-Glutamine amidohydrolase | H2O + D-Glutamine -> NH3 + D-Glutamate | cytosol | 3.5.1.2, 3.5.1.35, 3.5.1.38 | - | -
rxn02286: UDP-N-acetylmuramate:L-alanine ligase (ADP-forming) | ATP + L-Alanine + UDP-MurNAc -> ADP + Phosphate + H+ + UDP-N-acetylmuramoyl-L-alanine | cytosol | 6.3.2.8 | - | -